A KEGG organism pathway
Organism: Corynebacterium ulcerans 210931 (Prokaryotes > Bacteria > Actinomycetota > Corynebacterium)
Derived from the reference map by orthology, which does not show that the pathway is active here.

Reactions:
- L-Tyrosine => L-Tyrosyl-tRNA(Tyr). ATP + L-Tyrosine + tRNA(Tyr) <=> AMP + Diphosphate + L-Tyrosyl-tRNA(Tyr) (R02918, EC 6.1.1.1). Catalysed by tyrosyl-tRNA synthetase: tyrS (Cul210931_1019).
- L-Alanine => L-Alanyl-tRNA. ATP + L-Alanine + tRNA(Ala) <=> AMP + Diphosphate + L-Alanyl-tRNA (R03038, EC 6.1.1.7). Catalysed by alanyl-tRNA synthetase: alaS (Cul210931_1213).
- L-Arginine => L-Arginyl-tRNA(Arg). ATP + L-Arginine + tRNA(Arg) <=> AMP + Diphosphate + L-Arginyl-tRNA(Arg) (R03646, EC 6.1.1.19). Catalysed by arginyl-tRNA synthetase: argS (Cul210931_0881).
- L-Asparaginyl-tRNA(Asn) => L-Aspartyl-tRNA(Asn). L-Asparaginyl-tRNA(Asn) + L-Glutamate + Orthophosphate + ADP <=> L-Aspartyl-tRNA(Asn) + L-Glutamine + ATP + H2O (R04212, EC 6.3.5.6). Catalysed by aspartyl-tRNA(Asn)/glutamyl-tRNA(Gln) amidotransferase subunit A: gatA (Cul210931_0921); aspartyl-tRNA(Asn)/glutamyl-tRNA(Gln) amidotransferase subunit B: gatB (Cul210931_0931); aspartyl-tRNA(Asn)/glutamyl-tRNA(Gln) amidotransferase subunit C: gatC (Cul210931_0920).
- L-Cysteine => L-Cysteinyl-tRNA(Cys). ATP + L-Cysteine + tRNA(Cys) <=> AMP + Diphosphate + L-Cysteinyl-tRNA(Cys) (R03650, EC 6.1.1.16). Catalysed by cysteinyl-tRNA synthetase: cysS (Cul210931_1903).
- Glutaminyl-tRNA => L-Glutamyl-tRNA(Gln). Glutaminyl-tRNA + L-Glutamate + Orthophosphate + ADP <=> L-Glutamyl-tRNA(Gln) + L-Glutamine + ATP + H2O (R03905, EC 6.3.5.7). Catalysed by aspartyl-tRNA(Asn)/glutamyl-tRNA(Gln) amidotransferase subunit A: gatA; aspartyl-tRNA(Asn)/glutamyl-tRNA(Gln) amidotransferase subunit B: gatB; aspartyl-tRNA(Asn)/glutamyl-tRNA(Gln) amidotransferase subunit C: gatC.
- Glycine => Glycyl-tRNA(Gly). ATP + Glycine + tRNA(Gly) <=> AMP + Diphosphate + Glycyl-tRNA(Gly) (R03654, EC 6.1.1.14). Catalysed by glycyl-tRNA synthetase: glyS (Cul210931_1591).
- L-Histidine => L-Histidyl-tRNA(His). ATP + L-Histidine + tRNA(His) <=> AMP + Diphosphate + L-Histidyl-tRNA(His) (R03655, EC 6.1.1.21). Catalysed by histidyl-tRNA synthetase: hisS (Cul210931_1224).
- L-Isoleucine => L-Isoleucyl-tRNA(Ile). ATP + L-Isoleucine + tRNA(Ile) <=> AMP + Diphosphate + L-Isoleucyl-tRNA(Ile) (R03656, EC 6.1.1.5). Catalysed by isoleucyl-tRNA synthetase: ileS (Cul210931_1459).
- L-Leucine => L-Leucyl-tRNA. ATP + L-Leucine + tRNA(Leu) <=> AMP + Diphosphate + L-Leucyl-tRNA (R03657, EC 6.1.1.4). Catalysed by leucyl-tRNA synthetase: leuS (Cul210931_2226).
- L-Lysine => L-Lysyl-tRNA. ATP + L-Lysine + tRNA(Lys) <=> AMP + Diphosphate + L-Lysyl-tRNA (R03658, EC 6.1.1.6). Catalysed by lysyl-tRNA synthetase, class II: lysS1 (Cul210931_2086), lysS (Cul210931_1923).
- L-Methionine => L-Methionyl-tRNA. ATP + L-Methionine + tRNA(Met) <=> AMP + Diphosphate + L-Methionyl-tRNA (R03659, EC 6.1.1.10). Catalysed by methionyl-tRNA synthetase: metG (Cul210931_0722).
- L-Methionyl-tRNA + 10-Formyltetrahydrofolate <=> Tetrahydrofolate + N-Formylmethionyl-tRNA (R03940, EC 2.1.2.9). Catalysed by methionyl-tRNA formyltransferase: fmt (Cul210931_1184).
- L-Phenylalanine => L-Phenylalanyl-tRNA(Phe). ATP + L-Phenylalanine + tRNA(Phe) <=> AMP + Diphosphate + L-Phenylalanyl-tRNA(Phe) (R03660, EC 6.1.1.20). Catalysed by phenylalanyl-tRNA synthetase alpha chain: pheS (Cul210931_1008); phenylalanyl-tRNA synthetase beta chain: pheT (Cul210931_1009).
- L-Proline => L-Prolyl-tRNA(Pro). ATP + L-Proline + tRNA(Pro) <=> AMP + Diphosphate + L-Prolyl-tRNA(Pro) (R03661, EC 6.1.1.15). Catalysed by prolyl-tRNA synthetase: proS (Cul210931_1350).
- L-Serine => L-Seryl-tRNA(Ser). ATP + L-Serine + tRNA(Ser) <=> AMP + Diphosphate + L-Seryl-tRNA(Ser) (R03662, EC 6.1.1.11). Catalysed by seryl-tRNA synthetase: serS (Cul210931_2140).
- L-Threonine => L-Threonyl-tRNA(Thr). ATP + L-Threonine + tRNA(Thr) <=> AMP + Diphosphate + L-Threonyl-tRNA(Thr) (R03663, EC 6.1.1.3). Catalysed by threonyl-tRNA synthetase: thrS (Cul210931_1249).
- L-Tryptophan => L-Tryptophanyl-tRNA(Trp). ATP + L-Tryptophan + tRNA(Trp) <=> AMP + Diphosphate + L-Tryptophanyl-tRNA(Trp) (R03664, EC 6.1.1.2). Catalysed by tryptophanyl-tRNA synthetase: trpS (Cul210931_0516).
- L-Valine => L-Valyl-tRNA(Val). ATP + L-Valine + tRNA(Val) <=> AMP + Diphosphate + L-Valyl-tRNA(Val) (R03665, EC 6.1.1.9). Catalysed by valyl-tRNA synthetase: valS (Cul210931_1668).
- L-Aspartate => L-Aspartyl-tRNA(Asp). tRNA(Asp) + L-Aspartate + ATP <=> L-Aspartyl-tRNA(Asp) + Diphosphate + AMP (R05577, EC 6.1.1.12). Catalysed by aspartyl-tRNA synthetase: aspS (Cul210931_1216).
- L-Glutamate => L-Glutamyl-tRNA(Glu). tRNA(Glu) + L-Glutamate + ATP <=> L-Glutamyl-tRNA(Glu) + Diphosphate + AMP (R05578, EC 6.1.1.17). Catalysed by glutamyl-tRNA synthetase: gluQ (Cul210931_0193), gltX (Cul210931_0956).
- L-Serine => L-Seryl-tRNA(Sec). ATP + L-Serine + tRNA(Sec) <=> AMP + Diphosphate + L-Seryl-tRNA(Sec) (R08218, EC 6.1.1.11). Catalysed by seryl-tRNA synthetase: serS.

Other genes on the map:
- Cul210931_0012: tRNA-Ala [K14218]
- Cul210931_0015: tRNA-Ala [K14218]
- Cul210931_1763: tRNA-Ala [K14218]
- Cul210931_1705: tRNA-Arg [K14219]
- Cul210931_0174: tRNA-Arg [K14219]
- Cul210931_0168: tRNA-Arg [K14219]
- Cul210931_0675: tRNA-Arg [K14219]
- Cul210931_0876: tRNA-Arg [K14219]
- Cul210931_1565: tRNA-Asn [K14220]
- Cul210931_1781: tRNA-Asp [K14221]
- Cul210931_1783: tRNA-Asp [K14221]
- Cul210931_1258: tRNA-Cys [K14222]
- Cul210931_0753: tRNA-Gln [K14223]
- Cul210931_0958: tRNA-Gln [K14223]
- Cul210931_1784: tRNA-Glu [K14224]
- Cul210931_0961: tRNA-Glu [K14224]
- Cul210931_0959: tRNA-Glu [K14224]
- Cul210931_2092: tRNA-Gly [K14225]
- Cul210931_1255: tRNA-Gly [K14225]
- Cul210931_1260: tRNA-Gly [K14225]
- Cul210931_1257: tRNA-Gly [K14225]
- Cul210931_1677: tRNA-Gly [K14225]
- Cul210931_1711: tRNA-His [K14226]
- Cul210931_0011: tRNA-Ile [K14227]
- Cul210931_1727: tRNA-Leu [K14228]
- Cul210931_0055: tRNA-Leu [K14228]
- Cul210931_0764: tRNA-Leu [K14228]
- Cul210931_1126: tRNA-Leu [K14228]
- Cul210931_0991: tRNA-Leu [K14228]
- Cul210931_1714: tRNA-Lys [K14229]
- Cul210931_1785: tRNA-Lys [K14229]
- Cul210931_0354: tRNA-Met [K14230]
- Cul210931_1564: tRNA-Met [K14230]
- Cul210931_0608: tRNA-Met [K14230]
- Cul210931_1780: tRNA-Phe [K14231]
- Cul210931_0246: tRNA-Pro [K14232]
- Cul210931_1052: tRNA-Pro [K14232]
- Cul210931_1676: tRNA-Pro [K14232]
- Cul210931_0167: tRNA-Ser [K14233]
- Cul210931_0198: tRNA-Ser [K14233]
- Cul210931_0163: tRNA-Ser [K14233]
- Cul210931_0190: tRNA-Ser [K14233]
- Cul210931_0277: tRNA-Thr [K14234]
- Cul210931_0353: tRNA-Thr [K14234]
- Cul210931_1894: tRNA-Thr [K14234]
- Cul210931_0355: tRNA-Trp [K14235]
- Cul210931_0352: tRNA-Tyr [K14236]
- Cul210931_1256: tRNA-Val [K14237]
- Cul210931_1259: tRNA-Val [K14237]
- Cul210931_1254: tRNA-Val [K14237]
- Cul210931_1555: tRNA-Val [K14237]

Name of this pathway: Aminoacyl-tRNA biosynthesis - Corynebacterium ulcerans 210931
KEGG pathway cuq00970
Class: Genetic Information Processing > Translation
